One subsystem of AGORA2 Pseudomonas aeruginosa 9BR, a genome-scale metabolic model of Pseudomonas aeruginosa 9BR, version 2.01: 22 reactions and 12 genes.
Reactions are grouped by the subsystem they have in other AGORA2 strains.

- 2-Octaprenyl-3-methyl-6-methoxy-1,4-benzoquinone + NADPH + O2 → H2O + NADP+ + 2-Octaprenyl-3-methyl-5-hydroxy-6-methoxy-1,4-benzoquinone in the cytoplasm. oxidoreductase (EC 1.14.13.-), encoded by 1051005.3.4817_16.peg.
- S-Adenosyl-L-methionine + 2-Octaprenyl-3-methyl-5-hydroxy-6-methoxy-1,4-benzoquinone ⇌ S-Adenosyl-L-homocysteine + Ubiquinone-8 in the cytoplasm. 3-demethylubiquinone-9 3-o-methyltransferase (EC 2.1.1.64), encoded by 1051005.3.3674_11.peg or 1051005.3.3674_11.peg.
- 2-Demethylmenaquinone 8 + S-Adenosyl-L-methionine ⇌ S-Adenosyl-L-homocysteine + H+ + Menaquinone 8 in the cytoplasm. S-adenosylmethione:2-demthylmenaquinone methyltransferase (menaquinone 8), encoded by 1051005.3.5835.peg.
- chorismate → 4-hydroxybenzoate + Pyruvate in the cytoplasm. Chorismate pyruvate lyase (EC 4.1.3.40), encoded by 1051005.3.6148_1.peg.
- 4-hydroxybenzoate + all-trans-Octaprenyl diphosphate → 3-Octaprenyl-4-hydroxybenzoate + Diphosphate in the cytoplasm. Hydroxybenzoate octaprenyltransferase (EC 2.5.1.39), encoded by 1051005.3.6149_4.peg.
- 3-Octaprenyl-4-hydroxybenzoate + H+ → 2-Octaprenylphenol + CO2 in the cytoplasm. Octaprenyl-hydroxybenzoate decarboxylase (EC 4.1.1.-), encoded by 1051005.3.6023_6.peg.
- 2-Octaprenylphenol + H+ + NADPH + O2 → 2-Octaprenyl-6-hydroxyphenol + H2O + NADP+ in the cytoplasm. R04987 (EC 1.14.13.-), encoded by 1051005.3.6007.peg.
- 2-Octaprenyl-6-hydroxyphenol + S-Adenosyl-L-methionine → 2-Octaprenyl-6-methoxyphenol + S-Adenosyl-L-homocysteine + H+ in the cytoplasm. 2-octaprenyl-6-hydroxyphenol methylase (EC 2.1.1.222, 2.1.1.64), encoded by 1051005.3.3674_11.peg or 1051005.3.3674_11.peg.
- 2-Octaprenyl-6-methoxyphenol + O2 → 2-Octaprenyl-6-methoxy-1,4-benzoquinone + H2O in the cytoplasm. 2-octaprenyl-6-methoxyphenol hydroxylase (EC 1.14.13.-), encoded by 1051005.3.6009.peg.
- 2-Octaprenyl-6-methoxyphenol + 2 ATP + 3 H2O + NAD+ → 2-Octaprenyl-6-methoxy-1,4-benzoquinol + 2 ADP + 3 H+ + NADH + 2 phosphate in the cytoplasm. 2-octaprenyl-6-methoxyphenol hydroxylase (anaerobic) (EC 1.14.13.-), no gene assigned.
- 2-Octaprenyl-6-methoxy-1,4-benzoquinol + S-Adenosyl-L-methionine → 2-Octaprenyl-3-methyl-6-methoxy- 1,4-benzoquinol + S-Adenosyl-L-homocysteine + H+ in the cytoplasm. 2-Octaprenyl-6-methoxy-benzoquinol methylase (EC 2.1.1.201), no gene assigned.
- 2-Octaprenyl-3-methyl-6-methoxy- 1,4-benzoquinol + 2 ATP + 3 H2O + NAD+ → 2-Octaprenyl-3-methyl-5-hydroxy-6-methoxy-1,4-benzoquinol + 2 ADP + 3 H+ + NADH + 2 phosphate in the cytoplasm. 2-Octaprenyl-3-methyl-6-methoxy-1,4-benzoquinol hydroxylase (anaerobic) (EC 1.14.13.-), no gene assigned.
- 2-Octaprenyl-3-methyl-5-hydroxy-6-methoxy-1,4-benzoquinol + S-Adenosyl-L-methionine → S-Adenosyl-L-homocysteine + H+ + Ubiquinol-8 in the cytoplasm. 3-Dimethylubiquinonol 3-methyltransferase (EC 2.1.1.64), no gene assigned.
- 2-Octaprenylphenol + 2 ATP + 3 H2O + NAD+ → 2-Octaprenyl-6-hydroxyphenol + 2 ADP + 3 H+ + NADH + 2 phosphate in the cytoplasm. 2-Octaprenylphenol hydroxylase (anaerobic), no gene assigned.
- 2-Oxoglutarate + H+ + Isochorismate ⇌ 2-Succinyl-6-hydroxy-2,4-cyclohexadiene-1-carboxylate + CO2 + Pyruvate in the cytoplasm. 2 succinyl 6 hydroxy 2 4 cyclohexadiene 1 carboxylate synthase (EC 4.2.99.20, 2.2.1.9), no gene assigned.
- 2-Succinyl-6-hydroxy-2,4-cyclohexadiene-1-carboxylate → H2O + o-Succinylbenzoate in the cytoplasm. O-succinylbenzoate-CoA synthase (EC 4.2.1.-), no gene assigned.
- ATP + CoA + o-Succinylbenzoate → AMP + Diphosphate + O-Succinylbenzoyl-CoA in the cytoplasm. o-succinylbenzoate-CoA ligase (EC 6.2.1.26), no gene assigned.
- H+ + O-Succinylbenzoyl-CoA → 1,4-Dihydroxy-2-naphthoyl-CoA + H2O in the cytoplasm. 1,4-dihydroxy-2-naphthoyl-CoA synthase, encoded by WP_003088593.1 or GW5_RS0110985.
- 1,4-Dihydroxy-2-naphthoyl-CoA + H2O → CoA + 1,4-Dihydroxy-2-naphthoate + H+ in the cytoplasm. 1,4-dihydroxy-2-naphthoyl-CoA hydrolase, encoded by 1051005.3.1767.peg.
- 1,4-Dihydroxy-2-naphthoate + H+ + all-trans-Octaprenyl diphosphate → 2-Demethylmenaquinol 8 + CO2 + Diphosphate in the cytoplasm. 1,4-dihydroxy-2-naphthoate octaprenyltransferase (EC 2.5.1.74), no gene assigned.
- 2-Demethylmenaquinol 8 + S-Adenosyl-L-methionine → S-Adenosyl-L-homocysteine + H+ + Menaquinol 8 in the cytoplasm. S-adenosylmethione:2-demthylmenaquinole methyltransferase (menaquinone 8) (EC 2.1.1.163), no gene assigned.
- chorismate ⇌ Isochorismate in the cytoplasm. isochorismate synthase (EC 5.4.99.6), encoded by 1051005.3.4859.peg.

Genes: 1051005.3.4817_16.peg, 1051005.3.6009.peg, 1051005.3.5835.peg, 1051005.3.6148_1.peg, WP_003088593.1, GW5_RS0110985, 1051005.3.3674_11.peg, 1051005.3.6149_4.peg, 1051005.3.4859.peg, 1051005.3.1767.peg, 1051005.3.6007.peg, 1051005.3.6023_6.peg

Subsystem: Ubiquinone and other terpenoid-quinone biosynthesis